One subsystem of 1122979.3 (emmamglass/bacterialvaginosis_interactions), a genome-scale metabolic model of Prevotella amnii DSM 23384 = JCM 14753: 4 reactions and 2 genes.
The model file names no subsystems; reactions are grouped by the subsystem or pathway that their identifiers have in BiGG, VMH, KEGG or MetaCyc, so a group may be only a fragment of its pathway.
Identifiers like psyg:AK825_07395 are KEGG genes, often of other species, which seem to stand in for this genome's matching genes.

- Toluol + NADPH + O2 + H+ -> o-Cresol + H2O + NADP in the cytosol. Toluene,NADPH:oxogen oxidoreductase (2-hydroxylating) (EC 1.14.13.7), encoded by psyg:AK825_07395.
- NADPH + O2 + H+ + o-Cresol -> 3-Methylcatechol + H2O + NADP in the cytosol. o-Cresol,NADPH:oxogen oxidoreductase (2-hydroxylating) (EC 1.14.13.7), encoded by psyg:AK825_07395.
- 2-Chloro-5-methyl-cis-dienelactone + H2O <-> 2-Chloro-5-methylmaleylacetate + H+ in the cytosol. Dienelactone Hydrolase (EC 3.1.1.45), encoded by thc:TCCBUS3UF1_17280.
- 3-Chloro-2-methylmaleylacetate + H+ -> 3-Chloro-2-methyldienelactone + H2O in the cytosol. Dienelactone Hydrolase (EC 3.1.1.45), encoded by thc:TCCBUS3UF1_17280.

Subsystem: Toluene degradation